# Cardiolipin Biosynthesis CL(i-12:0/i-22:0/i-16:0/i-13:0) (SMP0054480, PW055388)

Organism: Homo sapiens
Category: Disease

## Description
Cardiolipin (CL) is an important component of the inner mitochondrial membrane where it constitutes about 20% of the total lipid composition. It is essential for the optimal function of numerous enzymes that are involved in mitochondrial energy metabolism. (Wikipedia) Cardiolipin biosynthesis occurs mainly in the mitochondria, but there also exists an alternative synthesis route for CDP-diacylglycerol that takes place in the endoplasmic reticulum. This second route may supplement this pathway. All membrane-localized enzymes are coloured dark green in the image. First, dihydroxyacetone phosphate (or glycerone phosphate) from glycolysis is used by the cytosolic enzyme glycerol-3-phosphate dehydrogenase [NAD(+)] to synthesize sn-glycerol 3-phosphate. Second, the mitochondrial outer membrane enzyme glycerol-3-phosphate acyltransferase esterifies an acyl-group to the sn-1 position of sn-glycerol 3-phosphate to form 1-acyl-sn-glycerol 3-phosphate (lysophosphatidic acid or LPA). Third, the enzyme 1-acyl-sn-glycerol-3-phosphate acyltransferase converts LPA into phosphatidic acid (PA or 1,2-diacyl-sn-glycerol 3-phosphate) by esterifying an acyl-group to the sn-2 position of the glycerol backbone. PA is then transferred to the inner mitochondrial membrane to continue cardiolipin synthesis. Fourth, magnesium-dependent phosphatidate cytidylyltransferase catalyzes the conversion of PA into CDP-diacylglycerol. Fifth, CDP-diacylglycerol--glycerol-3-phosphate 3-phosphatidyltransferase synthesizes phosphatidylglycerophosphate (PGP). Sixth, phosphatidylglycerophosphatase and protein-tyrosine phosphatase dephosphorylates PGP to form phosphatidylglycerol (PG). Last, cardiolipin synthase catalyzes the synthesis of cardiolipin by transferring a phosphatidyl group from a second CDP-diacylglycerol to PG. It requires a divalent metal cation cofactor. Newly synthesized cardiolipins undergo remodeling, a process carried out by the enzyme tafazzin. A mutated tafazzin gene disrupts this post-synthetic remodeling and causes Barth syndrome (BTHS), an X-linked human disease (PMID: 16973164). BTHS patients seem to lack acyl specificity and consequently, many potential cardiolipin species can exist (PMID: 16226238).

## Steps
1. NADH + Dihydroxyacetone phosphate + Hydrogen Ion => NAD + Glycerol 3-phosphate; catalyst: Glycerol-3-phosphate dehydrogenase [NAD(+)], cytoplasmic (GPD1)
2. Isododecanoyl-CoA + Glycerol 3-phosphate => Coenzyme A + LPA(i-12:0/0:0); catalyst: Glycerol-3-phosphate acyltransferase 1, mitochondrial (GPAM)
3. LPA(i-12:0/0:0) + Isodocosanoyl-CoA => Coenzyme A + PA(i-12:0/i-22:0); catalyst: 1-acyl-sn-glycerol-3-phosphate acyltransferase epsilon (AGPAT5)
4. PA(i-12:0/i-22:0) + Cytidine triphosphate => CDP-DG(i-12:0/i-22:0) + Pyrophosphate; catalyst: Phosphatidate cytidylyltransferase 2 (CDS2); EC 2.7.7.41
5. CDP-DG(i-12:0/i-22:0) + Glycerol 3-phosphate => Cytidine monophosphate + PGP(i-12:0/i-22:0); catalyst: CDP-diacylglycerol--glycerol-3-phosphate 3-phosphatidyltransferase, mitochondrial (PGS1); EC 2.7.8.5
6. Water + PGP(i-12:0/i-22:0) => PG(i-12:0/i-22:0) + Phosphate; catalyst: Phosphatidylglycerophosphatase and protein-tyrosine phosphatase 1 (PTPMT1)
7. PG(i-12:0/i-22:0) + CDP-DG(i-16:0/i-13:0) => Cytidine monophosphate + CL(i-12:0/i-22:0/i-16:0/i-13:0); catalyst: Cardiolipin synthase (CRLS1)

## Linked pathways
Glycolysis via Dihydroxyacetone phosphate

## Proteins
Phosphatidate cytidylyltransferase 2 (CDS2, O95674); Cardiolipin synthase (CRLS1, Q9UJA2); CDP-diacylglycerol--glycerol-3-phosphate 3-phosphatidyltransferase, mitochondrial (PGS1, Q32NB8); Glycerol-3-phosphate acyltransferase 1, mitochondrial (GPAM, Q9HCL2); Glycerol-3-phosphate dehydrogenase [NAD(+)], cytoplasmic (GPD1, P21695); Phosphatidylglycerophosphatase and protein-tyrosine phosphatase 1 (PTPMT1, Q8WUK0); 1-acyl-sn-glycerol-3-phosphate acyltransferase epsilon (AGPAT5, Q9NUQ2)

## Metabolites
CDP-DG(i-12:0/i-22:0); CDP-DG(i-16:0/i-13:0); CL(i-12:0/i-22:0/i-16:0/i-13:0); Coenzyme A; Cytidine monophosphate; Cytidine triphosphate; Dihydroxyacetone phosphate; Glycerol 3-phosphate; Hydrogen Ion; Isodocosanoyl-CoA; Isododecanoyl-CoA; LPA(i-12:0/0:0); NAD; NADH; PA(i-12:0/i-22:0); PG(i-12:0/i-22:0); PGP(i-12:0/i-22:0); Phosphate; Pyrophosphate; Water

## References
PMID 16678169, PMID 21173190, PMID 22409430, PMID 18238778, PMID 16460752, PMID 24549054, PMID 7772607, PMID 14702039, PMID 17974005